Fatty acid synthesis in Cronobacter sakazakii E764
Subsystem of AGORA2 Cronobacter sakazakii E764, a genome-scale metabolic model of Cronobacter sakazakii E764, version 2.01. It holds 120 reactions and 18 genes.

1. enoyl-[acyl-carrier-protein] reductase (NADH) (n-C10:0) (EAR100x), EC 1.3.1.9
   proton + Nicotinamide adenine dinucleotide - reduced + trans-Dec-2-enoyl-[acyl-carrier protein] => Decanoyl-ACP (n-C10:0ACP) + Nicotinamide adenine dinucleotide  (cytosol)
   Genes: UOK_RS0113775

2. 3-oxoacyl-[acyl-carrier-protein] synthase (n-C12:0) (3OAS120), EC 2.3.1.41
   Decanoyl-ACP (n-C10:0ACP) + proton + Malonyl-[acyl-carrier protein] => 3-Oxododecanoyl-[acyl-carrier protein] + acyl carrier protein + Carbon dioxide  (cytosol)
   Genes: (UOK_RS0116555 and UOK_RS0116575) or UOK_RS0110825

3. 3-oxoacyl-[acyl-carrier-protein] reductase (n-C12:0) (3OAR120), EC 1.1.1.100
   3-Oxododecanoyl-[acyl-carrier protein] + proton + Nicotinamide adenine dinucleotide phosphate - reduced <=> (R)-3-Hydroxydodecanoyl-[acyl-carrier protein] + Nicotinamide adenine dinucleotide phosphate  (cytosol)
   Genes: UOK_RS0113455 or UOK_RS0112295 or UOK_RS0118845 or UOK_RS0115190 or UOK_RS0111535 or UOK_RS0116565

4. Fatty-acyl-ACP synthase (n-C14:0ACP), reversed (FAS140ACPrev)
   acyl carrier protein + Carbon dioxide + Water + Myristoyl-ACP (n-C14:0ACP) + 2 Nicotinamide adenine dinucleotide phosphate => Dodecanoyl-ACP (n-C12:0ACP) + 3 proton + Malonyl-[acyl-carrier protein] + 2 Nicotinamide adenine dinucleotide phosphate - reduced  (cytosol)

5. 3-oxoacyl-[acyl-carrier-protein] synthase (n-C14:0) (3OAS140), EC 2.3.1.41
   Dodecanoyl-ACP (n-C12:0ACP) + proton + Malonyl-[acyl-carrier protein] => 3-Oxotetradecanoyl-[acyl-carrier protein] + acyl carrier protein + Carbon dioxide  (cytosol)
   Genes: (UOK_RS0116555 and UOK_RS0116575) or UOK_RS0110825

6. 3-oxoacyl-[acyl-carrier-protein] reductase (n-C14:0) (3OAR140), EC 1.1.1.100
   3-Oxotetradecanoyl-[acyl-carrier protein] + proton + Nicotinamide adenine dinucleotide phosphate - reduced <=> (R)-3-Hydroxytetradecanoyl-[acyl-carrier protein] + Nicotinamide adenine dinucleotide phosphate  (cytosol)
   Genes: UOK_RS0112295 or UOK_RS0113455 or UOK_RS0116565 or UOK_RS0111535 or UOK_RS0115190 or UOK_RS0118845

7. 3-oxoacyl-[acyl-carrier-protein] synthase (n-C10:0) (3OAS100), EC 2.3.1.41
   proton + Malonyl-[acyl-carrier protein] + Octanoyl-ACP (n-C8:0ACP) => 3-Oxodecanoyl-[acyl-carrier protein] + acyl carrier protein + Carbon dioxide  (cytosol)
   Genes: (UOK_RS0116555 and UOK_RS0116575) or UOK_RS0110825

8. 3-oxoacyl-[acyl-carrier-protein] reductase (n-C10:0) (3OAR100), EC 1.1.1.100
   3-Oxodecanoyl-[acyl-carrier protein] + proton + Nicotinamide adenine dinucleotide phosphate - reduced <=> (R)-3-Hydroxydecanoyl-[acyl-carrier protein] + Nicotinamide adenine dinucleotide phosphate  (cytosol)
   Genes: UOK_RS0111535 or UOK_RS0118845 or UOK_RS0115190 or UOK_RS0116565 or UOK_RS0113455 or UOK_RS0112295

9. 10-methyl-undecanoyl-ACPmalonyl-[acyl-carrier-protein] C-acyltransferase (decarboxylating) (3OAS10M11), EC 2.3.1.41
   10-methyl-undecanoyl-ACP + proton + Malonyl-[acyl-carrier protein] => 12-methyl-3-oxo-tridecanoyl-ACP + acyl carrier protein + Carbon dioxide  (cytosol)
   Genes: UOK_RS0116555 and UOK_RS0116575

10. 12-methyl-3-oxo-tridecanoyl-ACPNADP+ oxidoreductase (3OAR12M13), EC 1.1.1.100
   12-methyl-3-oxo-tridecanoyl-ACP + proton + Nicotinamide adenine dinucleotide phosphate - reduced <=> 12-methyl-3-hydroxy-tridecanoyl-ACP + Nicotinamide adenine dinucleotide phosphate  (cytosol)
   Genes: UOK_RS0118845 or UOK_RS0115190 or UOK_RS0111535 or UOK_RS0116565 or UOK_RS0113455 or UOK_RS0112295

11. 10-methyl-dodecanoyl-ACPmalonyl-[acyl-carrier-protein] C-acyltransferase (decarboxylating) (3OAS10M12), EC 2.3.1.41
   10-methyl-dodecanoyl-ACP + proton + Malonyl-[acyl-carrier protein] => 12-methyl-3-oxo-tetra-decanoyl-ACP + acyl carrier protein + Carbon dioxide  (cytosol)
   Genes: UOK_RS0116575 and UOK_RS0116555

12. 12-methyl-3-oxo-tetra-decanoyl-ACPNADP+ oxidoreductase (3OAR12M14), EC 1.1.1.100
   12-methyl-3-oxo-tetra-decanoyl-ACP + proton + Nicotinamide adenine dinucleotide phosphate - reduced <=> 12-methyl-3-hydroxy-tetra-decanoyl-ACP + Nicotinamide adenine dinucleotide phosphate  (cytosol)
   Genes: UOK_RS0116565 or UOK_RS0111535 or UOK_RS0118845 or UOK_RS0115190 or UOK_RS0112295 or UOK_RS0113455

13. 11-methyl-dodecanoyl-ACPmalonyl-[acyl-carrier-protein] C-acyltransferase (decarboxylating) (3OAS11M12), EC 2.3.1.41
   11-methyl-dodecanoyl-ACP + proton + Malonyl-[acyl-carrier protein] => 13-methyl-3-oxo-tetra-decanoyl-ACP + acyl carrier protein + Carbon dioxide  (cytosol)
   Genes: UOK_RS0116575 and UOK_RS0116555

14. 13-methyl-3-oxo-tetra-decanoyl-ACPNADP+ oxidoreductase (3OAR13M14), EC 1.1.1.100
   13-methyl-3-oxo-tetra-decanoyl-ACP + proton + Nicotinamide adenine dinucleotide phosphate - reduced <=> 13-methyl-3-hydroxy-tetra-decanoyl-ACP + Nicotinamide adenine dinucleotide phosphate  (cytosol)
   Genes: UOK_RS0116565 or UOK_RS0111535 or UOK_RS0118845 or UOK_RS0115190 or UOK_RS0112295 or UOK_RS0113455

15. 13-methyl-3-hydroxy-tetra-decanoyl-ACP hydro-lyase (3HAD13M14), EC 4.2.1.59
   13-methyl-3-hydroxy-tetra-decanoyl-ACP => 13-methyl-trans-tetra-dec-2-enoyl-ACP + Water  (cytosol)

16. 13-methyl-trans-tetra-dec-2-enoyl-ACPNAD+ oxidoreductase (A-specific) (EAR13M14x), EC 1.3.1.9
   13-methyl-trans-tetra-dec-2-enoyl-ACP + proton + Nicotinamide adenine dinucleotide - reduced => 13-methyl-tetra-decanoyl-ACP + Nicotinamide adenine dinucleotide  (cytosol)
   Genes: UOK_RS0113775

17. 13-methyl-tetra-decanoyl-ACPmalonyl-[acyl-carrier-protein] C-acyltransferase (decarboxylating) (3OAS13M14), EC 2.3.1.41
   13-methyl-tetra-decanoyl-ACP + proton + Malonyl-[acyl-carrier protein] => 15-methyl-3-oxo-hexa-decanoyl-ACP + acyl carrier protein + Carbon dioxide  (cytosol)
   Genes: UOK_RS0116555 and UOK_RS0116575

18. 15-methyl-3-oxo-hexa-decanoyl-ACPNADP+ oxidoreductase (3OAR15M16), EC 1.1.1.100
   15-methyl-3-oxo-hexa-decanoyl-ACP + proton + Nicotinamide adenine dinucleotide phosphate - reduced <=> 15-methyl-3-hydroxy-hexa-decanoyl-ACP + Nicotinamide adenine dinucleotide phosphate  (cytosol)
   Genes: UOK_RS0116565 or UOK_RS0115190 or UOK_RS0118845 or UOK_RS0111535 or UOK_RS0112295 or UOK_RS0113455

19. 15-methyl-3-hydroxy-hexa-decanoyl-ACP hydro-lyase (3HAD15M16), EC 4.2.1.59
   15-methyl-3-hydroxy-hexa-decanoyl-ACP => 15-methyl-trans-hexa-dec-2-enoyl-ACP + Water  (cytosol)

20. 15-methyl-trans-hexa-dec-2-enoyl-ACPNAD+ oxidoreductase (A-specific) (EAR15M16x), EC 1.3.1.9
   15-methyl-trans-hexa-dec-2-enoyl-ACP + proton + Nicotinamide adenine dinucleotide - reduced => 15-methyl-hexa-decanoyl-ACP + Nicotinamide adenine dinucleotide  (cytosol)
   Genes: UOK_RS0113775

21. 12-methyl-tridecanoyl-ACPmalonyl-[acyl-carrier-protein] C-acyltransferase (decarboxylating) (3OAS12M13), EC 2.3.1.41
   12-methyl-tridecanoyl-ACP + proton + Malonyl-[acyl-carrier protein] => 14-methyl-3-oxo-pentadecanoyl-ACP + acyl carrier protein + Carbon dioxide  (cytosol)
   Genes: UOK_RS0116555 and UOK_RS0116575

22. 14-methyl-3-oxo-pentadecanoyl-ACPNADP+ oxidoreductase (3OAR14M15), EC 1.1.1.100
   14-methyl-3-oxo-pentadecanoyl-ACP + proton + Nicotinamide adenine dinucleotide phosphate - reduced <=> 14-methyl-3-hydroxy-pentadecanoyl-ACP + Nicotinamide adenine dinucleotide phosphate  (cytosol)
   Genes: UOK_RS0112295 or UOK_RS0113455 or UOK_RS0116565 or UOK_RS0115190 or UOK_RS0118845 or UOK_RS0111535

23. 12-methyl-tetra-decanoyl-ACPmalonyl-[acyl-carrier-protein] C-acyltransferase (decarboxylating) (3OAS12M14), EC 2.3.1.41
   12-methyl-tetra-decanoyl-ACP + proton + Malonyl-[acyl-carrier protein] => 14-methyl-3-oxo-hexa-decanoyl-ACP + acyl carrier protein + Carbon dioxide  (cytosol)
   Genes: UOK_RS0116555 and UOK_RS0116575

24. 14-methyl-3-oxo-hexa-decanoyl-ACPNADP+ oxidoreductase (3OAR14M16), EC 1.1.1.100
   14-methyl-3-oxo-hexa-decanoyl-ACP + proton + Nicotinamide adenine dinucleotide phosphate - reduced <=> 14-methyl-3-hydroxy-hexa-decanoyl-ACP + Nicotinamide adenine dinucleotide phosphate  (cytosol)
   Genes: UOK_RS0112295 or UOK_RS0113455 or UOK_RS0116565 or UOK_RS0111535 or UOK_RS0115190 or UOK_RS0118845

25. 3-oxoacyl-[acyl-carrier-protein] synthase (n-C16:0) (3OAS160), EC 2.3.1.41
   proton + Malonyl-[acyl-carrier protein] + Myristoyl-ACP (n-C14:0ACP) => 3-Oxohexadecanoyl-[acyl-carrier protein] + acyl carrier protein + Carbon dioxide  (cytosol)
   Genes: (UOK_RS0116555 and UOK_RS0116575) or UOK_RS0110825

26. 3-oxoacyl-[acyl-carrier-protein] reductase (n-C16:0) (3OAR160), EC 1.1.1.100
   3-Oxohexadecanoyl-[acyl-carrier protein] + proton + Nicotinamide adenine dinucleotide phosphate - reduced <=> R-3-hydroxypalmitoyl-[acyl-carrier protein] + Nicotinamide adenine dinucleotide phosphate  (cytosol)
   Genes: UOK_RS0115190 or UOK_RS0118845 or UOK_RS0111535 or UOK_RS0116565 or UOK_RS0113455 or UOK_RS0112295

27. 3-oxoacyl-[acyl-carrier-protein] synthase (n-C18:0) (3OAS180), EC 2.3.1.41
   proton + Malonyl-[acyl-carrier protein] + Palmitoyl-ACP (n-C16:0ACP) => 3-Oxooctadecanoyl-[acyl-carrier protein] + acyl carrier protein + Carbon dioxide  (cytosol)
   Genes: UOK_RS0116555 and UOK_RS0116575

28. 3-oxoacyl-[acyl-carrier-protein] reductase (n-C18:0) (3OAR180), EC 1.1.1.100
   3-Oxooctadecanoyl-[acyl-carrier protein] + proton + Nicotinamide adenine dinucleotide phosphate - reduced <=> (R)-3-Hydroxyoctadecanoyl-[acyl-carrier protein] + Nicotinamide adenine dinucleotide phosphate  (cytosol)
   Genes: UOK_RS0116565 or UOK_RS0115190 or UOK_RS0118845 or UOK_RS0111535 or UOK_RS0112295 or UOK_RS0113455

29. 2-methylpropionyl-ACPmalonyl-[acyl-carrier-protein] C-acyltransferase (decarboxylating) (3OAS2M3), EC 2.3.1.41
   2-methylpropionyl-ACP,isobutyryl-ACP + proton + Malonyl-[acyl-carrier protein] => 4-methyl-3-oxo-pentanoyl-ACP + acyl carrier protein + Carbon dioxide  (cytosol)
   Genes: UOK_RS0116555 and UOK_RS0116575

30. 4-methyl-3-oxo-pentanoyl-ACPNADP+ oxidoreductase (3OAR4M5), EC 1.1.1.100
   4-methyl-3-oxo-pentanoyl-ACP + proton + Nicotinamide adenine dinucleotide phosphate - reduced <=> 4-methyl-3-hydroxy-pentanoyl-ACP + Nicotinamide adenine dinucleotide phosphate  (cytosol)
   Genes: UOK_RS0113455 or UOK_RS0112295 or UOK_RS0115190 or UOK_RS0118845 or UOK_RS0111535 or UOK_RS0116565

31. 3-methylbutanoyl-ACPmalonyl-[acyl-carrier-protein] C-acyltransferase (decarboxylating) (3OAS3M4), EC 2.3.1.41
   3-methylbutanoyl-ACP,isovaleryl-ACP + proton + Malonyl-[acyl-carrier protein] => 5-methyl-3-oxo-hexanoyl-ACP + acyl carrier protein + Carbon dioxide  (cytosol)
   Genes: UOK_RS0116555 and UOK_RS0116575

32. 5-methyl-3-oxo-hexanoyl-ACPNADP+ oxidoreductase (3OAR5M6), EC 1.1.1.100
   5-methyl-3-oxo-hexanoyl-ACP + proton + Nicotinamide adenine dinucleotide phosphate - reduced <=> 5-methyl-3-hydroxy-hexanoyl-ACP + Nicotinamide adenine dinucleotide phosphate  (cytosol)
   Genes: UOK_RS0111535 or UOK_RS0118845 or UOK_RS0115190 or UOK_RS0116565 or UOK_RS0113455 or UOK_RS0112295

33. 5-methyl-3-hydroxy-hexanoyl-ACP hydro-lyase (3HAD5M6), EC 4.2.1.59
   5-methyl-3-hydroxy-hexanoyl-ACP => 5-methyl-trans-hex-2-enoyl-ACP + Water  (cytosol)

34. 5-methyl-trans-hex-2-enoyl-ACPNAD+ oxidoreductase (A-specific) (EAR5M6x), EC 1.3.1.9
   5-methyl-trans-hex-2-enoyl-ACP + proton + Nicotinamide adenine dinucleotide - reduced => 5-methyl-hexanoyl-ACP + Nicotinamide adenine dinucleotide  (cytosol)
   Genes: UOK_RS0113775

35. 5-methyl-hexanoyl-ACPmalonyl-[acyl-carrier-protein] C-acyltransferase (decarboxylating) (3OAS5M6), EC 2.3.1.41
   5-methyl-hexanoyl-ACP + proton + Malonyl-[acyl-carrier protein] => 7-methyl-3-oxo-octanoyl-ACP + acyl carrier protein + Carbon dioxide  (cytosol)
   Genes: UOK_RS0116555 and UOK_RS0116575

36. 7-methyl-3-oxo-octanoyl-ACPNADP+ oxidoreductase (3OAR7M8), EC 1.1.1.100
   7-methyl-3-oxo-octanoyl-ACP + proton + Nicotinamide adenine dinucleotide phosphate - reduced <=> 7-methyl-3-hydroxy-octanoyl-ACP + Nicotinamide adenine dinucleotide phosphate  (cytosol)
   Genes: UOK_RS0113455 or UOK_RS0112295 or UOK_RS0111535 or UOK_RS0118845 or UOK_RS0115190 or UOK_RS0116565

37. 7-methyl-3-hydroxy-octanoyl-ACP hydro-lyase (3HAD7M8), EC 4.2.1.59
   7-methyl-3-hydroxy-octanoyl-ACP => 7-methyl-trans-oct-2-enoyl-ACP + Water  (cytosol)

38. 7-methyl-trans-oct-2-enoyl-ACPNAD+ oxidoreductase (A-specific) (EAR7M8x), EC 1.3.1.9
   7-methyl-trans-oct-2-enoyl-ACP + proton + Nicotinamide adenine dinucleotide - reduced => 7-methyl-octanoyl-ACP + Nicotinamide adenine dinucleotide  (cytosol)
   Genes: UOK_RS0113775

39. 7-methyl-octanoyl-ACPmalonyl-[acyl-carrier-protein] C-acyltransferase (decarboxylating) (3OAS7M8), EC 2.3.1.41
   7-methyl-octanoyl-ACP + proton + Malonyl-[acyl-carrier protein] => 9-methyl-3-oxo-decanoyl-ACP + acyl carrier protein + Carbon dioxide  (cytosol)
   Genes: UOK_RS0116555 and UOK_RS0116575

40. 9-methyl-3-oxo-decanoyl-ACPNADP+ oxidoreductase (3OAR9M10), EC 1.1.1.100
   9-methyl-3-oxo-decanoyl-ACP + proton + Nicotinamide adenine dinucleotide phosphate - reduced <=> 9-methyl-3-hydroxy-decanoyl-ACP + Nicotinamide adenine dinucleotide phosphate  (cytosol)
   Genes: UOK_RS0113455 or UOK_RS0112295 or UOK_RS0111535 or UOK_RS0118845 or UOK_RS0115190 or UOK_RS0116565

41. 9-methyl-3-hydroxy-decanoyl-ACP hydro-lyase (3HAD9M10), EC 4.2.1.59
   9-methyl-3-hydroxy-decanoyl-ACP => 9-methyl-trans-dec-2-enoyl-ACP + Water  (cytosol)

42. 9-methyl-trans-dec-2-enoyl-ACPNAD+ oxidoreductase (A-specific) (EAR9M10x), EC 1.3.1.9
   9-methyl-trans-dec-2-enoyl-ACP + proton + Nicotinamide adenine dinucleotide - reduced => 9-methyl-decanoyl-ACP + Nicotinamide adenine dinucleotide  (cytosol)
   Genes: UOK_RS0113775

43. 9-methyl-decanoyl-ACPmalonyl-[acyl-carrier-protein] C-acyltransferase (decarboxylating) (3OAS9M10), EC 2.3.1.41
   9-methyl-decanoyl-ACP + proton + Malonyl-[acyl-carrier protein] => 11-methyl-3-oxo-dodecanoyl-ACP + acyl carrier protein + Carbon dioxide  (cytosol)
   Genes: UOK_RS0116555 and UOK_RS0116575

44. 11-methyl-3-oxo-dodecanoyl-ACPNADP+ oxidoreductase (3OAR11M12), EC 1.1.1.100
   11-methyl-3-oxo-dodecanoyl-ACP + proton + Nicotinamide adenine dinucleotide phosphate - reduced <=> 11-methyl-3-hydroxy-dodecanoyl-ACP + Nicotinamide adenine dinucleotide phosphate  (cytosol)
   Genes: UOK_RS0116565 or UOK_RS0111535 or UOK_RS0115190 or UOK_RS0118845 or UOK_RS0112295 or UOK_RS0113455

45. 11-methyl-3-hydroxy-dodecanoyl-ACP hydro-lyase (3HAD11M12), EC 4.2.1.59
   11-methyl-3-hydroxy-dodecanoyl-ACP => 11-methyl-trans-dodec-2-enoyl-ACP + Water  (cytosol)

46. 11-methyl-trans-dodec-2-enoyl-ACPNAD+ oxidoreductase (A-specific) (EAR11M12x), EC 1.3.1.9
   11-methyl-trans-dodec-2-enoyl-ACP + proton + Nicotinamide adenine dinucleotide - reduced => 11-methyl-dodecanoyl-ACP + Nicotinamide adenine dinucleotide  (cytosol)
   Genes: UOK_RS0113775

47. 4-methyl-3-oxo-hexanoyl-ACPmalonyl-[acyl-carrier-protein] C-acyltransferase (decarboxylating) (3OAS4M3O6), EC 2.3.1.41
   2-methylbutanoyl-ACP,2-methylbutyryl-ACP + proton + Malonyl-[acyl-carrier protein] => 4-methyl-3-oxo-hexanoyl-ACP + acyl carrier protein + Carbon dioxide  (cytosol)
   Genes: UOK_RS0116555 and UOK_RS0116575

48. 4-methyl-3-oxo-hexanoyl-ACPNADP+ oxidoreductase (3OAR4M6), EC 1.1.1.100
   4-methyl-3-oxo-hexanoyl-ACP + proton + Nicotinamide adenine dinucleotide phosphate - reduced <=> 4-methyl-3-hydroxy-hexanoyl-ACP + Nicotinamide adenine dinucleotide phosphate  (cytosol)
   Genes: UOK_RS0113455 or UOK_RS0112295 or UOK_RS0118845 or UOK_RS0115190 or UOK_RS0111535 or UOK_RS0116565

49. 4-methyl-pentanoyl-ACPmalonyl-[acyl-carrier-protein] C-acyltransferase (decarboxylating) (3OAS4M5), EC 2.3.1.41
   4-methyl-pentanoyl-ACP + proton + Malonyl-[acyl-carrier protein] => 6-methyl-3-oxo-heptanoyl-ACP + acyl carrier protein + Carbon dioxide  (cytosol)
   Genes: UOK_RS0116575 and UOK_RS0116555

50. 6-methyl-3-oxo-heptanoyl-ACPNADP+ oxidoreductase (3OAR6M7), EC 1.1.1.100
   6-methyl-3-oxo-heptanoyl-ACP + proton + Nicotinamide adenine dinucleotide phosphate - reduced <=> 6-methyl-3-hydroxy-heptanoyl-ACP + Nicotinamide adenine dinucleotide phosphate  (cytosol)
   Genes: UOK_RS0118845 or UOK_RS0115190 or UOK_RS0111535 or UOK_RS0116565 or UOK_RS0113455 or UOK_RS0112295

51. 4-methyl-hexanoyl-ACPmalonyl-[acyl-carrier-protein] C-acyltransferase (decarboxylating) (3OAS4M6), EC 2.3.1.41
   4-methyl-hexanoyl-ACP + proton + Malonyl-[acyl-carrier protein] => 6-methyl-3-oxo-octanoyl-ACP + acyl carrier protein + Carbon dioxide  (cytosol)
   Genes: UOK_RS0116555 and UOK_RS0116575

52. 6-methyl-3-oxo-octanoyl-ACPNADP+ oxidoreductase (3OAR6M8), EC 1.1.1.100
   6-methyl-3-oxo-octanoyl-ACP + proton + Nicotinamide adenine dinucleotide phosphate - reduced <=> 6-methyl-3-hydroxy-octanoyl-ACP + Nicotinamide adenine dinucleotide phosphate  (cytosol)
   Genes: UOK_RS0115190 or UOK_RS0118845 or UOK_RS0111535 or UOK_RS0116565 or UOK_RS0113455 or UOK_RS0112295

53. 3-oxoacyl-[acyl-carrier-protein] synthase (n-C6:0) (3OAS60), EC 2.3.1.41
   Butyryl-ACP (n-C4:0ACP) + proton + Malonyl-[acyl-carrier protein] => 3-Oxohexanoyl-[acyl-carrier protein] + acyl carrier protein + Carbon dioxide  (cytosol)
   Genes: (UOK_RS0116555 and UOK_RS0116575) or UOK_RS0110825

54. 3-oxoacyl-[acyl-carrier-protein] reductase (n-C6:0) (3OAR60), EC 1.1.1.100
   3-Oxohexanoyl-[acyl-carrier protein] + proton + Nicotinamide adenine dinucleotide phosphate - reduced <=> (R)-3-Hydroxyhexanoyl-[acyl-carrier protein] + Nicotinamide adenine dinucleotide phosphate  (cytosol)
   Genes: UOK_RS0113455 or UOK_RS0112295 or UOK_RS0111535 or UOK_RS0118845 or UOK_RS0115190 or UOK_RS0116565

55. 6-methyl-heptanoyl-ACPmalonyl-[acyl-carrier-protein] C-acyltransferase (decarboxylating) (3OAS6M7), EC 2.3.1.41
   6-methyl-heptanoyl-ACP + proton + Malonyl-[acyl-carrier protein] => 8-methyl-3-oxo-nonanoyl-ACP + acyl carrier protein + Carbon dioxide  (cytosol)
   Genes: UOK_RS0116575 and UOK_RS0116555

56. 8-methyl-3-oxo-nonanoyl-ACPNADP+ oxidoreductase (3OAR8M9), EC 1.1.1.100
   8-methyl-3-oxo-nonanoyl-ACP + proton + Nicotinamide adenine dinucleotide phosphate - reduced <=> 8-methyl-3-hydroxy-nonanoyl-ACP + Nicotinamide adenine dinucleotide phosphate  (cytosol)
   Genes: UOK_RS0116565 or UOK_RS0118845 or UOK_RS0115190 or UOK_RS0111535 or UOK_RS0112295 or UOK_RS0113455

57. 6-methyl-octanoyl-ACPmalonyl-[acyl-carrier-protein] C-acyltransferase (decarboxylating) (3OAS6M8), EC 2.3.1.41
   6-methyl-octanoyl-ACP + proton + Malonyl-[acyl-carrier protein] => 8-methyl-3-oxo-decanoyl-ACP + acyl carrier protein + Carbon dioxide  (cytosol)
   Genes: UOK_RS0116555 and UOK_RS0116575

58. 8-methyl-3-oxo-decanoyl-ACPNADP+ oxidoreductase (3OAR8M10), EC 1.1.1.100
   8-methyl-3-oxo-decanoyl-ACP + proton + Nicotinamide adenine dinucleotide phosphate - reduced <=> 8-methyl-3-hydroxy-decanoyl-ACP + Nicotinamide adenine dinucleotide phosphate  (cytosol)
   Genes: UOK_RS0113455 or UOK_RS0112295 or UOK_RS0111535 or UOK_RS0118845 or UOK_RS0115190 or UOK_RS0116565

59. 3-oxoacyl-[acyl-carrier-protein] synthase (n-C8:0) (3OAS80), EC 2.3.1.41
   proton + Hexanoyl-ACP (n-C6:0ACP) + Malonyl-[acyl-carrier protein] => 3-Oxooctanoyl-[acyl-carrier protein] + acyl carrier protein + Carbon dioxide  (cytosol)
   Genes: (UOK_RS0116555 and UOK_RS0116575) or UOK_RS0110825

60. 3-oxoacyl-[acyl-carrier-protein] reductase (n-C8:0) (3OAR80), EC 1.1.1.100
   3-Oxooctanoyl-[acyl-carrier protein] + proton + Nicotinamide adenine dinucleotide phosphate - reduced <=> (R)-3-Hydroxyoctanoyl-[acyl-carrier protein] + Nicotinamide adenine dinucleotide phosphate  (cytosol)
   Genes: UOK_RS0112295 or UOK_RS0113455 or UOK_RS0116565 or UOK_RS0111535 or UOK_RS0118845 or UOK_RS0115190

61. 8-methyl-decanoyl-ACPmalonyl-[acyl-carrier-protein] C-acyltransferase (decarboxylating) (3OAS8M10), EC 2.3.1.41
   8-methyl-decanoyl-ACP + proton + Malonyl-[acyl-carrier protein] => 10-methyl-3-oxo-dodecanoyl-ACP + acyl carrier protein + Carbon dioxide  (cytosol)
   Genes: UOK_RS0116555 and UOK_RS0116575

62. 10-methyl-3-oxo-dodecanoyl-ACPNADP+ oxidoreductase (3OAR10M12), EC 1.1.1.100
   10-methyl-3-oxo-dodecanoyl-ACP + proton + Nicotinamide adenine dinucleotide phosphate - reduced <=> 10-methyl-3-hydroxy-dodecanoyl-ACP + Nicotinamide adenine dinucleotide phosphate  (cytosol)
   Genes: UOK_RS0116565 or UOK_RS0118845 or UOK_RS0115190 or UOK_RS0111535 or UOK_RS0112295 or UOK_RS0113455

63. 8-methyl-nonanoyl-ACPmalonyl-[acyl-carrier-protein] C-acyltransferase (decarboxylating) (3OAS8M9), EC 2.3.1.41
   8-methyl-nonanoyl-ACP + proton + Malonyl-[acyl-carrier protein] => 10-methyl-3-oxo-undecanoyl-ACP + acyl carrier protein + Carbon dioxide  (cytosol)
   Genes: UOK_RS0116555 and UOK_RS0116575

64. 10-methyl-3-oxo-undecanoyl-ACPNADP+ oxidoreductase (3OAR10M11), EC 1.1.1.100
   10-methyl-3-oxo-undecanoyl-ACP + proton + Nicotinamide adenine dinucleotide phosphate - reduced <=> 10-methyl-3-hydroxy-undecanoyl-ACP + Nicotinamide adenine dinucleotide phosphate  (cytosol)
   Genes: UOK_RS0111535 or UOK_RS0115190 or UOK_RS0118845 or UOK_RS0116565 or UOK_RS0113455 or UOK_RS0112295

65. beta-ketoacyl-ACP synthase (KAS14), EC 2.3.1.41
   Acetyl-ACP + proton + Malonyl-[acyl-carrier protein] => acyl carrier protein + Acetoacetyl-ACP + Carbon dioxide  (cytosol)
   Genes: (UOK_RS0116575 and UOK_RS0116555) or UOK_RS0110825

66. 3-oxoacyl-[acyl-carrier-protein] reductase (n-C4:0) (3OAR40), EC 1.1.1.100
   Acetoacetyl-ACP + proton + Nicotinamide adenine dinucleotide phosphate - reduced <=> (3R)-3-Hydroxyacyl-[acyl-carrier protein] + Nicotinamide adenine dinucleotide phosphate  (cytosol)
   Genes: UOK_RS0116565 or UOK_RS0111535 or UOK_RS0115190 or UOK_RS0118845 or UOK_RS0112295 or UOK_RS0113455

67. 10-methyl-trans-undec-2-enoyl-ACPNAD+ oxidoreductase (A-specific) (EAR10M11x), EC 1.3.1.9
   10-methyl-trans-undec-2-enoyl-ACP + proton + Nicotinamide adenine dinucleotide - reduced => 10-methyl-undecanoyl-ACP + Nicotinamide adenine dinucleotide  (cytosol)
   Genes: UOK_RS0113775

68. 10-methyl-trans-dodec-2-enoyl-ACPNAD+ oxidoreductase (A-specific) (EAR10M12x), EC 1.3.1.9
   10-methyl-trans-dodec-2-enoyl-ACP + proton + Nicotinamide adenine dinucleotide - reduced => 10-methyl-dodecanoyl-ACP + Nicotinamide adenine dinucleotide  (cytosol)
   Genes: UOK_RS0113775

69. enoyl-[acyl-carrier-protein] reductase (NADH) (n-C12:0) (EAR120x), EC 1.3.1.9
   proton + Nicotinamide adenine dinucleotide - reduced + trans-Dodec-2-enoyl-[acyl-carrier protein] => Dodecanoyl-ACP (n-C12:0ACP) + Nicotinamide adenine dinucleotide  (cytosol)
   Genes: UOK_RS0113775

70. 12-methyl-trans-tridec-2-enoyl-ACPNAD+ oxidoreductase (A-specific) (EAR12M13x), EC 1.3.1.9
   12-methyl-trans-tridec-2-enoyl-ACP + proton + Nicotinamide adenine dinucleotide - reduced => 12-methyl-tridecanoyl-ACP + Nicotinamide adenine dinucleotide  (cytosol)
   Genes: UOK_RS0113775

71. 12-methyl-trans-tetra-dec-2-enoyl-ACPNAD+ oxidoreductase (A-specific) (EAR12M14x), EC 1.3.1.9
   12-methyl-trans-tetra-dec-2-enoyl-ACP + proton + Nicotinamide adenine dinucleotide - reduced => 12-methyl-tetra-decanoyl-ACP + Nicotinamide adenine dinucleotide  (cytosol)
   Genes: UOK_RS0113775

72. enoyl-[acyl-carrier-protein] reductase (NADH) (n-C14:0) (EAR140x), EC 1.3.1.9
   proton + Nicotinamide adenine dinucleotide - reduced + trans-Tetradec-2-enoyl-[acyl-carrier protein] => Myristoyl-ACP (n-C14:0ACP) + Nicotinamide adenine dinucleotide  (cytosol)
   Genes: UOK_RS0113775

73. 14-methyl-trans-pentadec-2-enoyl-ACPNAD+ oxidoreductase (A-specific) (EAR14M15x), EC 1.3.1.9
   14-methyl-trans-pentadec-2-enoyl-ACP + proton + Nicotinamide adenine dinucleotide - reduced => 14-methyl-pentadecanoyl-ACP + Nicotinamide adenine dinucleotide  (cytosol)
   Genes: UOK_RS0113775

74. 14-methyl-trans-hexa-dec-2-enoyl-ACPNAD+ oxidoreductase (A-specific) (EAR14M16x), EC 1.3.1.9
   14-methyl-trans-hexa-dec-2-enoyl-ACP + proton + Nicotinamide adenine dinucleotide - reduced => 14-methyl-hexa-decanoyl-ACP + Nicotinamide adenine dinucleotide  (cytosol)
   Genes: UOK_RS0113775

75. enoyl-[acyl-carrier-protein] reductase (NADH) (n-C16:0) (EAR160x), EC 1.3.1.9
   proton + Nicotinamide adenine dinucleotide - reduced + trans-Hexadec-2-enoyl-[acyl-carrier protein] => Nicotinamide adenine dinucleotide + Palmitoyl-ACP (n-C16:0ACP)  (cytosol)
   Genes: UOK_RS0113775

76. enoyl-[acyl-carrier-protein] reductase (NADH) (n-C18:0) (EAR180x), EC 1.3.1.9
   proton + Nicotinamide adenine dinucleotide - reduced + trans-octadec-2-enoyl-[acyl-carrier protein] => Nicotinamide adenine dinucleotide + Octadecanoyl-ACP (n-C18:0ACP)  (cytosol)
   Genes: UOK_RS0113775

77. enoyl-[acyl-carrier-protein] reductase (NADH) (n-C4:0) (EAR40x), EC 1.3.1.9
   But-2-enoyl-[acyl-carrier protein] + proton + Nicotinamide adenine dinucleotide - reduced => Butyryl-ACP (n-C4:0ACP) + Nicotinamide adenine dinucleotide  (cytosol)
   Genes: UOK_RS0113775

78. 4-methyl-trans-pent-2-enoyl-ACPNAD+ oxidoreductase (A-specific) (EAR4M5x), EC 1.3.1.9
   4-methyl-trans-pent-2-enoyl-ACP + proton + Nicotinamide adenine dinucleotide - reduced => 4-methyl-pentanoyl-ACP + Nicotinamide adenine dinucleotide  (cytosol)
   Genes: UOK_RS0113775

79. 4-methyl-trans-hex-2-enoyl-ACPNAD+ oxidoreductase (A-specific) (EAR4M6x), EC 1.3.1.9
   4-methyl-trans-hex-2-enoyl-ACP + proton + Nicotinamide adenine dinucleotide - reduced => 4-methyl-hexanoyl-ACP + Nicotinamide adenine dinucleotide  (cytosol)
   Genes: UOK_RS0113775

80. enoyl-[acyl-carrier-protein] reductase (NADH) (n-C6:0) (EAR60x), EC 1.3.1.9
   proton + Nicotinamide adenine dinucleotide - reduced + trans-Hex-2-enoyl-[acyl-carrier protein] => Hexanoyl-ACP (n-C6:0ACP) + Nicotinamide adenine dinucleotide  (cytosol)
   Genes: UOK_RS0113775

81. 6-methyl-trans-hept-2-enoyl-ACPNAD+ oxidoreductase (A-specific) (EAR6M7x), EC 1.3.1.9
   6-methyl-trans-hept-2-enoyl-ACP + proton + Nicotinamide adenine dinucleotide - reduced => 6-methyl-heptanoyl-ACP + Nicotinamide adenine dinucleotide  (cytosol)
   Genes: UOK_RS0113775

82. 6-methyl-trans-oct-2-enoyl-ACPNAD+ oxidoreductase (A-specific) (EAR6M8x), EC 1.3.1.9
   6-methyl-trans-oct-2-enoyl-ACP + proton + Nicotinamide adenine dinucleotide - reduced => 6-methyl-octanoyl-ACP + Nicotinamide adenine dinucleotide  (cytosol)
   Genes: UOK_RS0113775

83. enoyl-[acyl-carrier-protein] reductase (NADH) (n-C8:0) (EAR80x), EC 1.3.1.9
   proton + Nicotinamide adenine dinucleotide - reduced + trans-Oct-2-enoyl-[acyl-carrier protein] => Nicotinamide adenine dinucleotide + Octanoyl-ACP (n-C8:0ACP)  (cytosol)
   Genes: UOK_RS0113775

84. 8-methyl-trans-dec-2-enoyl-ACPNAD+ oxidoreductase (A-specific) (EAR8M10x), EC 1.3.1.9
   8-methyl-trans-dec-2-enoyl-ACP + proton + Nicotinamide adenine dinucleotide - reduced => 8-methyl-decanoyl-ACP + Nicotinamide adenine dinucleotide  (cytosol)
   Genes: UOK_RS0113775

85. 8-methyl-trans-non-2-enoyl-ACPNAD+ oxidoreductase (A-specific) (EAR8M9x), EC 1.3.1.9
   8-methyl-trans-non-2-enoyl-ACP + proton + Nicotinamide adenine dinucleotide - reduced => 8-methyl-nonanoyl-ACP + Nicotinamide adenine dinucleotide  (cytosol)
   Genes: UOK_RS0113775

86. 3-hydroxyacyl-CoA dehydratase (3-hydroxyisobutyryl-CoA) (ECOAH12), EC 4.2.1.17
   2-Methylprop-2-enoyl-CoA + Water => (S)-3-Hydroxyisobutyryl-CoA  (cytosol)
   Genes: CsakCS931_RS05125 [WP_004386707.1] or UOK_RS0103925 or UOK_RS0110775

87. 2-Methylprop-2-enoyl-CoA (2-Methylbut-2-enoyl-CoA) (ECOAH9), EC 4.2.1.17
   2-methylcrotonoyl-CoA(4-) + Water <=> (2S,3S)-3-hydroxy-2-methylbutanoyl-CoA(4-)  (cytosol)
   Genes: UOK_RS0110775 or UOK_RS0103925 or CsakCS931_RS05125 [WP_004386707.1]

88. 3-hydroxyacyl-CoA dehydrogenase (2-Methylacetoacetyl-CoA) (HACD9), EC 1.1.1.35
   (2S,3S)-3-hydroxy-2-methylbutanoyl-CoA(4-) + Nicotinamide adenine dinucleotide <=> 2-methylacetoacetyl-CoA(4-) + proton + Nicotinamide adenine dinucleotide - reduced  (cytosol)
   Genes: ((UOK_RS0103925 or WP_071602609.1 or UOK_RS0110775) and unknown gene) or (UOK_RS0103925 or WP_071602609.1 or UOK_RS0110775)

89. Fatty-Acid- Coenzyme A Ligase (Tetradecanoate) (FACOAL140i), EC 6.2.1.3
   ATP + Coenzyme A + tetradecanoate (n-C14:0) => AMP + Diphosphate + Tetradecanoyl-CoA (n-C14:0CoA)  (cytosol)
   Genes: WP_071602647.1 or UOK_RS0113110

90. C160 Fatty Acid Activation (FACOAL160i), EC 6.2.1.3
   ATP + Coenzyme A + Hexadecanoate (n-C16:0) => AMP + Palmitoyl-CoA (n-C16:0CoA) + Diphosphate  (cytosol)
   Genes: WP_071602647.1 or UOK_RS0113110

91. Fatty-Acid- Coenzyme A Ligase (Hexadecenoate) (FACOAL161)
   ATP + Coenzyme A + Hexadecenoate (n-C16:1) <=> AMP + Hexadecenoyl-CoA (n-C16:1CoA) + Diphosphate  (cytosol)
   Genes: UOK_RS0113110 or WP_071602647.1

92. C180 Fatty Acid Activation (FACOAL180i), EC 6.2.1.3
   ATP + Coenzyme A + octadecanoate (n-C18:0) => AMP + Diphosphate + Stearoyl-CoA (n-C18:0CoA)  (cytosol)
   Genes: UOK_RS0113110 or WP_071602647.1

93. C181 Fatty Acid Activation (FACOAL181i), EC 6.2.1.3
   ATP + Coenzyme A + octadecenoate (n-C18:1) => AMP + Octadecenoyl-CoA (n-C18:1CoA) + Diphosphate  (cytosol)
   Genes: WP_071602647.1 or UOK_RS0113110

94. fatty-acid--CoA ligase (ANTEISO15) (FACOALAI15), EC 6.2.1.3
   ATP + Coenzyme A + Fatty acid (Anteiso-C15:0) <=> fa4coa,Anteiso-C15:0 CoA Anteisopentadecanoyl-CoA + AMP + Diphosphate  (cytosol)
   Genes: WP_071602647.1 or UOK_RS0113110

95. fatty-acid--CoA ligase (ISO14) (FACOALI14), EC 6.2.1.3
   ATP + Coenzyme A + Fatty acid (Iso-C14:0) <=> AMP + fa1coa,Iso-C14:0 CoA Isotetradecanoyl-CoA + Diphosphate  (cytosol)
   Genes: WP_071602647.1 or UOK_RS0113110

96. fatty-acid--CoA ligase (ISO15) (FACOALI15), EC 6.2.1.3
   ATP + Coenzyme A + Fatty acid (Iso-C15:0) <=> AMP + fa3coa,Iso-C15:0 CoA Isopentadecanoyl-CoA + Diphosphate  (cytosol)
   Genes: UOK_RS0113110 or WP_071602647.1

97. fatty-acid--CoA ligase (ISO16) (FACOALI16), EC 6.2.1.3
   ATP + Coenzyme A + Fatty acid (iso-C16:0) <=> AMP + fa6coa,Iso-C16:0 CoA Isohexadecanoyl-CoA + Diphosphate  (cytosol)
   Genes: UOK_RS0113110 or WP_071602647.1

98. 3-hydroxyacyl-CoA dehydrogenase (acetoacetyl-CoA) (HACD1), EC 1.1.1.35
   Acetoacetyl-CoA + proton + Nicotinamide adenine dinucleotide - reduced <=> (S)-3-hydroxybutanoyl-CoA(4-) + Nicotinamide adenine dinucleotide  (cytosol)
   Genes: (unknown gene and (WP_071602609.1 or UOK_RS0103925 or UOK_RS0110775)) or (UOK_RS0110775 or WP_071602609.1 or UOK_RS0103925)

99. 3-hydroxyacyl-CoA dehydratase (3-hydroxybutanoyl-CoA) (ECOAH1), EC 4.2.1.17
   (S)-3-hydroxybutanoyl-CoA(4-) <=> crotonoyl-CoA(4-) + Water  (cytosol)
   Genes: UOK_RS0110775 or UOK_RS0103925 or CsakCS931_RS05125 [WP_004386707.1]

100. 3-hydroxyacyl-CoA dehydrogenase (3-oxohexanoyl-CoA) (HACD2), EC 1.1.1.35
   3-Oxohexanoyl-CoA + proton + Nicotinamide adenine dinucleotide - reduced <=> (S)-3-Hydroxyhexanoyl-CoA + Nicotinamide adenine dinucleotide  (cytosol)
   Genes: ((UOK_RS0110775 or WP_071602609.1 or UOK_RS0103925) and unknown gene) or (UOK_RS0110775 or WP_071602609.1 or UOK_RS0103925)

101. 3-hydroxyacyl-CoA dehydrogenase (3-oxooctanoyl-CoA) (HACD3), EC 1.1.1.35
   3-Oxooctanoyl-CoA + proton + Nicotinamide adenine dinucleotide - reduced <=> (S)-3-Hydroxyoctanoyl-CoA + Nicotinamide adenine dinucleotide  (cytosol)
   Genes: ((UOK_RS0103925 or WP_071602609.1 or UOK_RS0110775) and unknown gene) or (WP_071602609.1 or UOK_RS0103925 or UOK_RS0110775)

102. 3-hydroxyacyl-CoA dehydratase (3-hydroxyoctanoyl-CoA) (ECOAH3), EC 4.2.1.17
   (S)-3-Hydroxyoctanoyl-CoA <=> Water + trans-Oct-2-enoyl-CoA  (cytosol)
   Genes: UOK_RS0110775 or CsakCS931_RS05125 [WP_004386707.1] or UOK_RS0103925

103. 3-hydroxyacyl-CoA dehydrogenase (3-oxodecanoyl-CoA) (HACD4), EC 1.1.1.35
   3-Oxodecanoyl-CoA + proton + Nicotinamide adenine dinucleotide - reduced <=> (S)-3-Hydroxydecanoyl-CoA + Nicotinamide adenine dinucleotide  (cytosol)
   Genes: ((UOK_RS0110775 or UOK_RS0103925 or WP_071602609.1) and unknown gene) or (UOK_RS0110775 or UOK_RS0103925 or WP_071602609.1)

104. 3-hydroxyacyl-CoA dehydratase (3-hydroxydecanoyl-CoA) (ECOAH4), EC 4.2.1.17
   (S)-3-Hydroxydecanoyl-CoA <=> trans-Dec-2-enoyl-CoA + Water  (cytosol)
   Genes: UOK_RS0110775 or UOK_RS0103925 or CsakCS931_RS05125 [WP_004386707.1]

105. 3-hydroxyacyl-CoA dehydrogenase (3-oxododecanoyl-CoA) (HACD5), EC 1.1.1.35
   3-Oxododecanoyl-CoA + proton + Nicotinamide adenine dinucleotide - reduced <=> (S)-3-Hydroxydodecanoyl-CoA + Nicotinamide adenine dinucleotide  (cytosol)
   Genes: (unknown gene and (UOK_RS0110775 or WP_071602609.1 or UOK_RS0103925)) or (WP_071602609.1 or UOK_RS0103925 or UOK_RS0110775)

106. 3-hydroxyacyl-CoA dehydratase (3-hydroxydodecanoyl-CoA) (ECOAH5), EC 4.2.1.17
   (S)-3-Hydroxydodecanoyl-CoA <=> trans-Dodec-2-enoyl-CoA + Water  (cytosol)
   Genes: CsakCS931_RS05125 [WP_004386707.1] or UOK_RS0103925 or UOK_RS0110775

107. 3-hydroxyacyl-CoA dehydrogenase (3-oxotetradecanoyl-CoA) (HACD6), EC 1.1.1.35
   3-Oxotetradecanoyl-CoA + proton + Nicotinamide adenine dinucleotide - reduced <=> (S)-3-Hydroxytetradecanoyl-CoA + Nicotinamide adenine dinucleotide  (cytosol)
   Genes: (unknown gene and (UOK_RS0103925 or WP_071602609.1 or UOK_RS0110775)) or (UOK_RS0110775 or UOK_RS0103925 or WP_071602609.1)

108. 3-hydroxyacyl-CoA dehydratase (3-hydroxytetradecanoyl-CoA) (ECOAH6), EC 4.2.1.17
   (S)-3-Hydroxytetradecanoyl-CoA <=> Water + trans-Tetradec-2-enoyl-CoA  (cytosol)
   Genes: UOK_RS0110775 or UOK_RS0103925 or CsakCS931_RS05125 [WP_004386707.1]

109. 3-hydroxyacyl-CoA dehydrogenase (3-oxohexadecanoyl-CoA) (HACD7), EC 1.1.1.35
   3-oxopalmitoyl-CoA(4-) + proton + Nicotinamide adenine dinucleotide - reduced <=> (S)-3-Hydroxyhexadecanoyl-CoA + Nicotinamide adenine dinucleotide  (cytosol)
   Genes: ((UOK_RS0110775 or WP_071602609.1 or UOK_RS0103925) and unknown gene) or (UOK_RS0110775 or WP_071602609.1 or UOK_RS0103925)

110. 3-hydroxyacyl-CoA dehydratase (3-hydroxyhexadecanoyl-CoA) (ECOAH7), EC 4.2.1.17
   (S)-3-Hydroxyhexadecanoyl-CoA <=> Water + trans-Hexadec-2-enoyl-CoA  (cytosol)
   Genes: UOK_RS0103925 or CsakCS931_RS05125 [WP_004386707.1] or UOK_RS0110775

111. 3-hydroxyadipyl-CoA dehydrogenase (NADH) (HADPCOADH3), EC 1.1.1.35
   (3S)-3-Hydroxyadipyl-CoA + Nicotinamide adenine dinucleotide => proton + Nicotinamide adenine dinucleotide - reduced + 3-Oxoadipyl-CoA  (cytosol)
   Genes: ((UOK_RS0110775 or WP_071602609.1 or UOK_RS0103925) and unknown gene) or (WP_071602609.1 or UOK_RS0103925 or UOK_RS0110775)

112. b-ketoacyl synthetase (Iso-C17:0) (KAS11), EC 2.3.1.41
   17 proton + Isovaleryl-CoA + 6 Malonyl-CoA + 12 Nicotinamide adenine dinucleotide phosphate - reduced => 6 Carbon dioxide + 7 Coenzyme A + Fatty acid (Iso-C17:0) + 5 Water + 12 Nicotinamide adenine dinucleotide phosphate  (cytosol)

113. fatty-acid--CoA ligase (ISO17) (FACOALI17), EC 6.2.1.3
   ATP + Coenzyme A + Fatty acid (Iso-C17:0) <=> AMP + fa11coa, Iso-C17:0 CoA Isoheptadecanoyl-CoA + Diphosphate  (cytosol)
   Genes: UOK_RS0113110 or WP_071602647.1

114. b-ketoacyl synthetase (Anteiso-C17:0) (KAS12), EC 2.3.1.41
   2-methylbutanoyl-CoA(4-) + 17 proton + 6 Malonyl-CoA + 12 Nicotinamide adenine dinucleotide phosphate - reduced => 6 Carbon dioxide + 7 Coenzyme A + Fatty acid (Anteiso-C17:0) + 5 Water + 12 Nicotinamide adenine dinucleotide phosphate  (cytosol)

115. fatty-acid--CoA ligase (ANTEISO17) (FACOALAI17), EC 6.2.1.3
   ATP + Coenzyme A + Fatty acid (Anteiso-C17:0) <=> fa12coa,Anteiso-C17:0 CoA Anteisoheptadecanoyl-CoA + AMP + Diphosphate  (cytosol)
   Genes: WP_071602647.1 or UOK_RS0113110

116. Palmitoyl Coenzyme A Hydrolase (RE0578C)
   docosanoylcoa + Water <=> Coenzyme A + Behenic acid + proton  (cytosol)
   Genes: WP_038880019.1 or UOK_RS0111450

117. Palmitoyl Coenzyme A Hydrolase (RE0579C), EC 3.1.2.2
   Water + tetracosanoyl-CoA (n-C24:0CoA) <=> Coenzyme A + proton + lignocerate  (cytosol)
   Genes: UOK_RS0111450 or WP_038880019.1

118. RE3237 (RE3237C)
   Water + nervonyl coenzyme A <=> Coenzyme A + proton + nervonate  (cytosol)
   Genes: UOK_RS0111450 or WP_038880019.1

119. RE3238 (RE3238C)
   11-cis-eicosenoyl-CoA + Water <=> Eicosenoic acid + Coenzyme A + proton  (cytosol)
   Genes: WP_038880019.1 or UOK_RS0111450

120. RE3239 (RE3239C)
   cis-13-docosenoyl-CoA + Water <=> Coenzyme A + docosenoic acid (C22:1) + proton  (cytosol)
   Genes: UOK_RS0111450 or WP_038880019.1